Cardiolipin Biosynthesis CL(i-12:0/a-15:0/a-15:0/i-22:0)[rac] (SMP0362621)

Organism: Homo sapiens
Category: Metabolite Pathway / Metabolic

Description:
Cardiolipin (CL) is an important component of the inner mitochondrial membrane where it constitutes about 20% of the total lipid composition. It is essential for the optimal function of numerous enzymes that are involved in mitochondrial energy metabolism (Wikipedia). Cardiolipin biosynthesis occurs mainly in the mitochondria, but there also exists an alternative synthesis route for CDP-diacylglycerol that takes place in the endoplasmic reticulum. This second route may supplement this pathway. All membrane-localized enzymes are coloured dark green in the image. First, dihydroxyacetone phosphate (or glycerone phosphate) from glycolysis is used by the cytosolic enzyme glycerol-3-phosphate dehydrogenase [NAD(+)] to synthesize sn-glycerol 3-phosphate. Second, the mitochondrial outer membrane enzyme glycerol-3-phosphate acyltransferase esterifies an acyl-group to the sn-1 position of sn-glycerol 3-phosphate to form 1-acyl-sn-glycerol 3-phosphate (lysophosphatidic acid or LPA). Third, the enzyme 1-acyl-sn-glycerol-3-phosphate acyltransferase converts LPA into phosphatidic acid (PA or 1,2-diacyl-sn-glycerol 3-phosphate) by esterifying an acyl-group to the sn-2 position of the glycerol backbone. PA is then transferred to the inner mitochondrial membrane to continue cardiolipin synthesis. Fourth, magnesium-dependent phosphatidate cytidylyltransferase catalyzes the conversion of PA into CDP-diacylglycerol. Fifth, CDP-diacylglycerol--glycerol-3-phosphate 3-phosphatidyltransferase synthesizes phosphatidylglycerophosphate (PGP). Sixth, phosphatidylglycerophosphatase and protein-tyrosine phosphatase dephosphorylates PGP to form phosphatidylglycerol (PG). Last, cardiolipin synthase catalyzes the synthesis of cardiolipin by transferring a phosphatidyl group from a second CDP-diacylglycerol to PG. It requires a divalent metal cation cofactor.

Proteins:
Glycerol-3-phosphate dehydrogenase [NAD(+)], cytoplasmic (GPD1, P21695); 1-Acyl-sn-glycerol-3-phosphate acyltransferase epsilon (AGPAT5, Q9NUQ2); Phosphatidate cytidylyltransferase 2 (CDS2, O95674); CDP-diacylglycerol--glycerol-3-phosphate 3-phosphatidyltransferase, mitochondrial (PGS1, Q32NB8); Phosphatidylglycerophosphatase and protein-tyrosine phosphatase 1 (PTPMT1, Q8WUK0); Cardiolipin synthase (CRLS1, Q9UJA2); Glycerol-3-phosphate acyltransferase

Genes in the diagram:
GPAM

Metabolites:
Anteisopentadecanoyl-CoA; CDP-DG(a-15:0/i-22:0); CDP-DG(i-12:0/a-15:0); Coenzyme A; Cytidine monophosphate; Cytidine triphosphate; Dihydroxyacetone phosphate; Glycerol 3-phosphate; Hydrogen Ion; Isododecanoyl-CoA; LysoPA(i-12:0/0:0); NAD; NADH; PA(i-12:0/a-15:0); PG(16:0/16:0); PGP(i-12:0/a-15:0); Phosphate; Pyrophosphate; Water

Reactions among these elements:
1. Dihydroxyacetone phosphate + NADH => Glycerol 3-phosphate + NAD; enzyme: Glycerol-3-phosphate dehydrogenase [NAD(+)], cytoplasmic (GPD1)
2. Isododecanoyl-CoA + Glycerol 3-phosphate => Coenzyme A + LysoPA(i-12:0/0:0); enzyme: Glycerol-3-phosphate acyltransferase (GPAM)
3. LysoPA(i-12:0/0:0) + Anteisopentadecanoyl-CoA => PA(i-12:0/a-15:0) + Coenzyme A; enzyme: 1-Acyl-sn-glycerol-3-phosphate acyltransferase epsilon (AGPAT5)
4. Cytidine triphosphate + PA(i-12:0/a-15:0) => Pyrophosphate + CDP-DG(i-12:0/a-15:0); enzyme: Phosphatidate cytidylyltransferase 2 (CDS2)
5. CDP-DG(i-12:0/a-15:0) + Glycerol 3-phosphate => PGP(i-12:0/a-15:0) + Cytidine monophosphate; enzyme: CDP-diacylglycerol--glycerol-3-phosphate 3-phosphatidyltransferase, mitochondrial (PGS1)

References:
PMID 16678169, PMID 21173190, PMID 22409430, PMID 18238778, PMID 16460752, PMID 24549054, PMID 7772607, PMID 14702039, PMID 17974005